CBE_2026 (Harry-Pollitt/cbe_draft_gem): Transport, Outer Membrane Porin
Organism: an organism or community that the file does not name
134 reactions and 2 genes.
The model file names no subsystems; reactions are grouped by the subsystem or pathway that their identifiers have in BiGG, VMH, KEGG or MetaCyc, so a group may be only a fragment of its pathway.

1. LalaDgluMdapDala (pentapeptide) transport via diffusion (extracellular to periplasm) (4PEPTtex)
   L-alanine-D-glutamate-meso-2,6-diaminoheptanedioate-D-alanine [extracellular space] ⇌ L-alanine-D-glutamate-meso-2,6-diaminoheptanedioate-D-alanine [periplasm]

2. N-Acetyl-D-glucosamine transport via diffusion (extracellular to periplasm) (ACGAtex)
   N-Acetyl-D-glucosamine [extracellular space] ⇌ N-Acetyl-D-glucosamine [periplasm]

3. N-acetylmuramate transport via diffusion (extracellular to periplasm) (ACMUMtex)
   N-Acetylmuramate [extracellular space] → N-Acetylmuramate [periplasm]

4. Acetate transport via diffusion (extracellular to periplasm) (ACtex)
   Acetate [extracellular space] ⇌ Acetate [periplasm]

5. L-alanine transport via diffusion (extracellular to periplasm) (ALAtex)
   L-Alanine [extracellular space] ⇌ L-Alanine [periplasm]

6. GlcNAc-anhMurNAc transport via diffusion (extracellular to periplasm) (ANHGMtex)
   N-Acetyl-D-glucosamine(anhydrous)N-Acetylmuramic acid [extracellular space] ⇌ N-Acetyl-D-glucosamine(anhydrous)N-Acetylmuramic acid [periplasm]

7. L-asparagine transport via diffusion (extracellular to periplasm) (ASNtex)
   L-Asparagine [extracellular space] ⇌ L-Asparagine [periplasm]

8. Beta-alanine transport via diffusion (extracellular to periplasm) (BALAtex)
   Beta-Alanine [extracellular space] ⇌ Beta-Alanine [periplasm]

9. Butyrate transport via diffusion (extracellular to periplasm) (BUTtex)
   Butyrate (n-C4:0) [extracellular space] ⇌ Butyrate (n-C4:0) [periplasm]

10. Cadmium (Cd+2) transport via diffusion (extracellular to periplasm) (CD2tex)
   Cadmium [extracellular space] ⇌ Cadmium [periplasm]

11. Citrate transport via diffusion (extracellular to periplasm) (CITtex)
   Citrate [extracellular space] ⇌ Citrate [periplasm]

12. Cobalt (Co+2) transport via diffusion (extracellular to periplasm) (COBALT2tex)
   Co2+ [extracellular space] ⇌ Co2+ [periplasm]

13. Copper (Cu+2) transport via diffusion (extracellular to periplasm) (CU2tex)
   Copper [extracellular space] ⇌ Copper [periplasm]

14. Copper (Cu+1) transport via diffusion (extracellular to periplasm) (CUtex)
   Cu+ [extracellular space] ⇌ Cu+ [periplasm]

15. 1,5-Diaminopentane transport via diffusion (extracellular to periplasm) (DAPtex)
   1,5-Diaminopentane [extracellular space] ⇌ 1,5-Diaminopentane [periplasm]

16. D-serine transport via diffusion (extracellular to periplasm) (DSERtex)
   D-Serine [extracellular space] ⇌ D-Serine [periplasm]

17. Ethanol transport via diffusion (extracellular to periplasm) (ETOHtex)
   Ethanol [extracellular space] ⇌ Ethanol [periplasm]

18. Iron (II) transport via diffusion (extracellular to periplasm) (FE2tex)
   Fe2+ [extracellular space] ⇌ Fe2+ [periplasm]
   Genes: LKBDOH_01686

19. Iron (III) transport via diffusion (extracellular to periplasm) (FE3tex)
   Iron (Fe3+) [extracellular space] ⇌ Iron (Fe3+) [periplasm]

20. Fructoselysine transporter via diffusion (extracellular) (FRULYStex)
   Fructoselysine [extracellular space] ⇌ Fructoselysine [periplasm]

21. Glycerophoglycerol transport via diffusion (extracellular to periplasm) (G3PGtex)
   Glycerophosphoglycerol [extracellular space] ⇌ Glycerophosphoglycerol [periplasm]

22. D-galactarte transport via diffusion (extracellular to periplasm) (GALCTtex)
   D-Galactarate [extracellular space] ⇌ D-Galactarate [periplasm]

23. D-galacturonate transport via diffusion (extracellular to periplasm) (GALURtex)
   D-Galacturonate [extracellular space] ⇌ D-Galacturonate [periplasm]

24. D-gluconate transport via diffusion (extracellular to periplasm) (GLCNtex)
   D-Gluconate [extracellular space] ⇌ D-Gluconate [periplasm]

25. D-glucarate transport via diffusion (extracellular to periplasm) (GLCRtex)
   D-Glucarate [extracellular space] ⇌ D-Glucarate [periplasm]

26. D-glucuronat transport via diffusion (extracellular to periplasm) (GLCURtex)
   D-Glucuronate [extracellular space] ⇌ D-Glucuronate [periplasm]

27. L-glutamine transport via diffusion (extracellular to periplasm) (GLNtex)
   L-Glutamine [extracellular space] ⇌ L-Glutamine [periplasm]

28. Glycine betaine transport via diffusion (extracellular to periplasm) (GLYBtex)
   Glycine betaine [extracellular space] ⇌ Glycine betaine [periplasm]

29. D-glycerate transport via diffusion (extracellular to periplasm) (GLYCAtex)
   (R)-Glycerate [extracellular space] ⇌ (R)-Glycerate [periplasm]

30. Glycerol transport via diffusion (extracellular to periplasm) (GLYCtex)
   Glycerol [extracellular space] ⇌ Glycerol [periplasm]

31. H2O transport via diffusion (extracellular to periplasm) (H2Otex)
   H2O [extracellular space] ⇌ H2O [periplasm]
   Genes: none (spontaneous)

32. Mercury (Hg+2) transport via diffusion (extracellular to periplasm) (HG2tex)
   Mercury charged 2 [extracellular space] ⇌ Mercury charged 2 [periplasm]

33. Proton transport via diffusion (extracellular to periplasm) (Htex)
   H+ [extracellular space] ⇌ H+ [periplasm]

34. L-isoleucine transport via diffusion (extracellular to periplasm) (ILEtex)
   L-Isoleucine [extracellular space] ⇌ L-Isoleucine [periplasm]

35. Isethionate transport via diffusion (extracellular to periplasm) (ISETACtex)
   Isethionic acid [extracellular space] ⇌ Isethionic acid [periplasm]

36. Potassium transport via diffusion (extracellular to periplasm) (Ktex)
   Potassium [extracellular space] ⇌ Potassium [periplasm]

37. L-alanyl-L-glutamate transport via diffusion (extracellular to periplasm) (LALALGLUtex)
   L-alanine-L-glutamate [extracellular space] ⇌ L-alanine-L-glutamate [periplasm]

38. L-leucine transport via diffusion (extracellular to periplasm) (LEUtex)
   L-Leucine [extracellular space] ⇌ L-Leucine [periplasm]

39. L-lysine transport via diffusion (extracellular to periplasm) (LYStex)
   L-Lysine [extracellular space] ⇌ L-Lysine [periplasm]

40. D-Malate transport (transport mechanism unknown - evidence from biolog data) (MAL_D_Et)
   D-Malate [extracellular space] ⇌ D-Malate [cytosol]

41. S-methyl-L-methionine transport via diffusion (extracellular to periplasm) (MMETtex)
   S-Methyl-L-methionine [extracellular space] ⇌ S-Methyl-L-methionine [periplasm]

42. Manganese (Mn+2) transport via diffusion (extracellular to periplasm) (MNtex)
   Manganese [extracellular space] ⇌ Manganese [periplasm]

43. Molybdate transport via diffusion (extracellular to periplasm) (MOBDtex)
   Molybdate [extracellular space] ⇌ Molybdate [periplasm]

44. Methanesulfonate transport via diffusion (extracellular to periplasm) (MSO3tex)
   Methanesulfonate [extracellular space] ⇌ Methanesulfonate [periplasm]

45. Sodium transport via diffusion (extracellular to periplasm) (NAtex), EC 7.2.4.5
   Sodium [extracellular space] ⇌ Sodium [periplasm]

46. Ammonia transport via diffusion (extracellular to periplasm) (NH4tex)
   Ammonium [extracellular space] ⇌ Ammonium [periplasm]
   Genes: none (spontaneous)

47. Nickel transport via diffusion (extracellular to periplasm) (NI2tex)
   Nickel [extracellular space] ⇌ Nickel [periplasm]

48. Nitrite transport via diffusion (extracellular to periplasm) (NO2tex)
   Nitrite [extracellular space] ⇌ Nitrite [periplasm]

49. Nitrate transport via diffusion (extracellular to periplasm) (NO3tex)
   Nitrate [extracellular space] ⇌ Nitrate [periplasm]

50. Oxygen transport via diffusion (extracellular to periplasm) (O2tex)
   O2 [extracellular space] ⇌ O2 [periplasm]
   Genes: none (spontaneous)

51. Ornithine transport via diffusion (extracellular to periplasm) (ORNtex)
   Ornithine [extracellular space] ⇌ Ornithine [periplasm]

52. L-phenylalanine transport via diffusion (extracellular to periplasm) (PHEtex)
   L-Phenylalanine [extracellular space] ⇌ L-Phenylalanine [periplasm]

53. Phosphate transport via diffusion (extracellular to periplasm) (PItex)
   Phosphate [extracellular space] ⇌ Phosphate [periplasm]

54. Propionate transport via diffusion (PPAtex)
   Propionate (n-C3:0) [extracellular space] ⇌ Propionate (n-C3:0) [periplasm]

55. L-Prolinylglycine transport via diffusion (extracellular to periplasm) (PROGLYtex)
   L-Prolinylglycine [extracellular space] ⇌ L-Prolinylglycine [periplasm]

56. Pyruvate transport via diffusion (extracellular to periplasm) (PYRtex)
   Pyruvate [extracellular space] ⇌ Pyruvate [periplasm]

57. Raffinose transport transport via diffusion extracellular to periplasm (RAFFtex)
   Raffinose [extracellular space] ⇌ Raffinose [periplasm]

58. Ribose transport via diffusion (extracellular to periplasm) (RIBtex)
   D-Ribose [extracellular space] ⇌ D-Ribose [periplasm]

59. L-Rhamnose transport (transport mechanism unknown - evidence from biolog data) (RMN_Et)
   L-Rhamnose [extracellular space] ⇌ L-Rhamnose [cytosol]

60. Sulfite transport via diffusion (extracellular to periplasm) (SO3tex)
   Sulfite [extracellular space] ⇌ Sulfite [periplasm]

61. Sulfate transport via diffusion (extracellular to periplasm) (SO4tex)
   Sulfate [extracellular space] ⇌ Sulfate [periplasm]

62. Sucrose transport transport via diffusion (extracellular to periplasm) (SUCRtex)
   Sucrose [extracellular space] ⇌ Sucrose [periplasm]

63. Sucrose transport via permease (SUCtpp)
   Sucrose [periplasm] → Sucrose [cytosol]
   Genes: LKBDOH_01030

64. Taurine transport via diffusion (extracellular to periplasm) (TAURtex)
   Taurine [extracellular space] ⇌ Taurine [periplasm]

65. L-tryptophan transport via diffusion (extracellular to periplasm) (TRPtex)
   L-Tryptophan [extracellular space] ⇌ L-Tryptophan [periplasm]

66. Thiosulfate transport via diffusion (extracellular to periplasm) (TSULtex)
   Thiosulfate [extracellular space] ⇌ Thiosulfate [periplasm]

67. L-tyrosine transport via diffusion (extracellular to periplasm) (TYRtex)
   L-Tyrosine [extracellular space] ⇌ L-Tyrosine [periplasm]

68. L-valine transport via diffusion (extracellular to periplasm) (VALtex)
   L-Valine [extracellular space] ⇌ L-Valine [periplasm]

69. Zinc (Zn+2) transport via diffusion (extracellular to periplasm) (Zn2tex)
   Zinc [extracellular space] ⇌ Zinc [periplasm]

Boundary reactions, extracellular space, leaves the system: 1,5-Diaminopentane; 2,3-diaminopropionate; 3 AMP; 3 CMP; 3 UMP; L-alanine-D-glutamate-meso-2,6-diaminoheptanedioate-D-alanine; L-alanine-L-glutamate; Acetaldehyde; N-Acetyl-D-glucosamine; N-Acetylmuramate; 2-Oxoglutarate; Beta-Alanine; D-Alanyl-D-alanine; N-Acetyl-D-glucosamine(anhydrous)N-Acetylmuramic acid; Arbutin; Butyrate (n-C4:0); Cadmium; Cellobiose; Cys Gly; CO2; Cytosine; Deoxyribose; Ethanesulfonate; Fructoselysine; Glycerophosphoglycerol; Glycerophosphoserine; Beta D-Galactose; D-Galactarate; D-Galacturonate; D-Glucosamine; D-Gluconate; D-Glucuronate; Glycerol 3-phosphate; (R)-Glycerate; L-Homoserine; Hypoxanthine; Isethionic acid; L-Leucine; Lipoate; D-Malate; D-Mannose; Melibiose; D-Methionine; S-Methyl-L-methionine; D-Mannitol; Methanesulfonate; Nitrate; Pyruvate; Raffinose; D-Ribose; L-Rhamnose; Salicin; D-Serine; Sulfoacetate; L-tartrate; Thiamin; Thiosulfate; Uracil; Xanthine; Xanthosine.

Boundary reactions, extracellular space, both ways: Copper; Molybdate; O2; Sulfate; Sucrose.